One subsystem of Ostreococcus_'lucimarinus'_SEED_model (dengxiao01/model_contorl), a genome-scale metabolic model of Ostreococcus sp. 'lucimarinus': 4 reactions and 1 gene.
The model file names no subsystems; reactions are grouped by the subsystem or pathway that their identifiers have in BiGG, VMH, KEGG or MetaCyc, so a group may be only a fragment of its pathway.

- CO2 + BCAA-dehydrogenase-2MP-DH-lipoyl => H+ + 3-Methyl-2-oxobutanoate + BCAA-dehydrogenase-lipoyl in the stroma_0. 2-keto-isovalerate dehydrogenase (lipoamide) (EC 1.2.4.4), encoded by unknown gene.
- CO2 + BCAA-dehydrogenase-2MP-DH-lipoyl => H+ + 3-Methyl-2-oxobutanoate + BCAA-dehydrogenase-lipoyl in the mitochondria_0. 2-keto-isovalerate dehydrogenase (lipoamide) (EC 1.2.4.4), encoded by unknown gene.
- NAD + BCAA-dehydrogenase-DH-lipoyl <=> NADH + H+ + BCAA-dehydrogenase-lipoyl in the mitochondria_0. RXN-7719 (EC 1.8.1.4), encoded by 26614.
- CoA + BCAA-dehydrogenase-2MP-DH-lipoyl => Isobutyryl-CoA + BCAA-dehydrogenase-DH-lipoyl in the mitochondria_0. dihydrolipoyl transacylase m0 (EC 2.3.1.168), encoded by unknown gene.

Subsystem: 2-oxoisovalerate decarboxylation to isobutanoyl-CoA